One subsystem of Path2Models BMID000000140558, a genome-scale metabolic model of Thermomicrobium roseum (strain ATCC 27502 / DSM 5159 / P-2): 3 reactions and 8 genes.
The model assigns no subsystems; reactions are grouped by the KEGG pathway of their KEGG reaction, so a group may be only a fragment of its pathway. Arrows are two-way because the pipeline did not curate directions.

- H(+) + L-lysinium(1+) ⇌ CO(2) + cadaverine in the intracellular. L-lysine carboxy-lyase (cadaverine-forming) (EC 4.1.1.18), encoded by trd_1581 or MetaCyc_GI0S_1567_MONOMER.
- 2-oxoglutarate + L-phenylalanine ⇌ keto-phenylpyruvate + L-glutamate in the intracellular. L-Phenylalanine:2-oxoglutarate aminotransferase (EC 2.6.1.1, 2.6.1.24, 2.6.1.42, 2.6.1.5, 2.6.1.57, 2.6.1.58, 2.6.1.60, 2.6.1.7, 2.6.1.9), encoded by trd_0435 or trd_1303 or trd_A0812 or MetaCyc_GI0S_2780_MONOMER or MetaCyc_GI0S_2420_MONOMER or MetaCyc_GI0S_1290_MONOMER.
- pyruvate + L-phenylalanine ⇌ keto-phenylpyruvate + L-alanine zwitterion in the intracellular. L-phenylalanine:pyruvate aminotransferase (EC 2.6.1.58), encoded by trd_0435 or trd_1303 or trd_A0812.

Genes: trd_1581, MetaCyc_GI0S_1567_MONOMER, trd_0435, trd_1303, trd_A0812, MetaCyc_GI0S_2780_MONOMER, MetaCyc_GI0S_2420_MONOMER, MetaCyc_GI0S_1290_MONOMER

Subsystem: Tropane, piperidine and pyridine alkaloid biosynthesis